Glutamate metabolism in Enterococcus faecalis 7330082 2
Subsystem of AGORA2 Enterococcus faecalis 7330082 2, a genome-scale metabolic model of Enterococcus faecalis 7330082 2, version 2.01. It holds 7 reactions and 8 genes.

1. glutamate racemase (GLUR), EC 5.1.1.3
   D-Glutamate <=> L-glutamate  (cytosol)
   Genes: 1151198.3.96.peg

2. L-Alanine Transaminase (ALATA_L), EC 2.6.1.2
   2-Oxoglutarate + L-alanine <=> L-glutamate + Pyruvate  (cytosol)
   Genes: 1151198.3.279.peg

3. Glutamine Synthetase (GLNS), EC 6.3.1.2
   ATP + L-glutamate + Ammonium => ADP + L-glutamine + H+ + phosphate  (cytosol)
   Genes: 1151198.3.2059_18.peg

4. L-Glutamate:NADP+ oxidoreductase (transaminating) (GLUOX), EC 1.4.1.13
   2 L-glutamate + NADP+ <=> 2-Oxoglutarate + L-glutamine + H+ + NADPH  (cytosol)
   Genes: (Q9Q_RS12555 or Q9Q_RS12655) and unknown gene

5. glutamate dehydrogenase (NADP) (GLUDy), EC 1.4.1.4
   L-glutamate + H2O + NADP+ <=> 2-Oxoglutarate + H+ + NADPH + Ammonium  (cytosol)
   Genes: 1151198.3.387_8.peg

6. glutamate synthase (NADH2) (GLUSx), EC 1.4.1.13
   2-Oxoglutarate + L-glutamine + H+ + NADH => 2 L-glutamate + NAD+  (cytosol)
   Genes: 1151198.3.1788_2.peg or 1151198.3.1809_2.peg

7. 1-pyrroline-5-carboxylate dehydrogenase (P5CD), EC 1.5.1.12
   1-Pyrroline-5-carboxylate + 2 H2O + NAD+ => L-glutamate + H+ + NADH  (cytosol)